One subsystem of Path2Models BMID000000141037, a genome-scale metabolic model of Acidothermus cellulolyticus (strain ATCC 43068 / 11B): 75 reactions and 96 genes.
The model assigns no subsystems; reactions are grouped by the KEGG pathway of their KEGG reaction, so a group may be only a fragment of its pathway. Arrows are two-way because the pipeline did not curate directions.

reaction | equation | compartment | EC | gene rule | PMID
ATP:pyruvate 2-O-phosphotransferase | pyruvate + ATP <-> H(+) + ADP + phosphoenolpyruvate | intracellular | 2.7.1.40 | Acel_1080 or Acel_0747 or MetaCyc_GIXW_1104_MONOMER | -
GTP:pyruvate 2-O-phosphotransferase | H(+) + pyruvate + GTP <-> H(+) + GDP(2-) + phosphoenolpyruvate | intracellular | 2.7.1.40 | Acel_1080 or Acel_0747 | -
2'-Deoxyguanosine 5'-diphosphate:oxidized-thioredoxin 2'-oxidoreductase | thioredoxin + GDP(2-) <-> thioredoxin disulfide + H2O + dGDP | intracellular | 1.17.4.1 | Acel_1476 or Acel_1724 or Acel_1725 | -
ATP:dGMP phosphotransferase | dGDP + ADP <-> ATP + dGMP(2-) | intracellular | 2.7.4.12, 2.7.4.8 | Acel_1293 | -
2'-Deoxyguanosine 5'-triphosphate diphosphohydrolase | H2O + dGTP(3-) <-> H(+) + diphosphate(3-) + dGMP(2-) | intracellular | 3.5.4.25, 3.6.1.-, 3.6.1.19, 3.6.1.23, 3.6.1.55, 3.6.1.56 | Acel_1683 or Acel_1910 | -
5-phosphoribosylamine:diphosphate phospho-alpha-D-ribosyltransferase (glutamate-amidating) | H2O + L-glutamine zwitterion + 5-phosphoribosyl diphosphate <-> diphosphate(3-) + 5-phosphonato-D-ribosylaminium(1-) + L-glutamate | intracellular | 2.4.2.14 | Acel_2072 or MetaCyc_GIXW_2125_MONOMER | -
Xanthosine-5'-phosphate:L-glutamine amido-ligase (AMP-forming) | H2O + 5'-xanthylate(2-) + ATP + L-glutamine zwitterion <-> 2 H(+) + diphosphate(3-) + GMP(3-) + AMP + L-glutamate | intracellular | 6.3.4.1, 6.3.5.2 | Acel_0371 or MetaCyc_GIXW_1119_MONOMER or MetaCyc_GIXW_1377_MONOMER or MetaCyc_GIXW_1745_MONOMER or MetaCyc_GIXW_383_MONOMER | -
5'-Phosphoribosylformylglycinamide:L-glutamine amido-ligase (ADP-forming) | H2O + ATP + L-glutamine zwitterion + N(2)-formyl-N(1)-(5-phospho-D-ribosyl)glycinamide(2-) <-> H(+) + 2-(Formamido)-N1-(5-prime-phosphoribosyl)acetamidine + ADP + L-glutamate + phosphate | intracellular | 6.3.5.3 | Acel_2074 or Acel_2075 or Acel_2076 or MetaCyc_GIXW_2128_MONOMER or MetaCyc_GIXW_2127_MONOMER or MetaCyc_GIXW_2129_MONOMER | -
2-(Formamido)-N1-(5-phosphoribosyl)acetamidine cyclo-ligase (ADP-forming) | H(+) + ATP + 2-(Formamido)-N1-(5-prime-phosphoribosyl)acetamidine <-> H(+) + 5-amino-1-(5-phosphonato-D-ribosyl)imidazol-3-ium + ADP + phosphate | intracellular | 6.3.3.1 | Acel_2071 or MetaCyc_GIXW_2124_MONOMER | -
5-amino-1-(5-phospho-D-ribosyl)imidazole:carbon-dioxide ligase (ADP-forming) | 2 H(+) + 5-carboxylatoamino-1-(5-O-phosphonato-D-ribosyl)imidazole(3-) + ADP + phosphate <-> ATP + 5-amino-1-(5-phosphonato-D-ribosyl)imidazol-3-ium + bicarbonate | intracellular | 6.3.4.18 | Acel_0406 or MetaCyc_GIXW_418_MONOMER | -
1-(5-phospho-D-ribosyl)-5-amino-4-imidazolecarboxylate carboxy-lyase | 2 H(+) + 5-amino-1-(5-phosphonato-D-ribosyl)imidazole-4-carboxylate <-> CO(2) + 5-amino-1-(5-phosphonato-D-ribosyl)imidazol-3-ium | intracellular | 4.1.1.21 | MetaCyc_GIXW_418_MONOMER or MetaCyc_GIXW_419_MONOMER | -
ATP:carbamate phosphotransferase | 2 H(+) + carbamoyl phosphate(2-) + ADP <-> CO(2) + NH4(+) + ATP | intracellular | 2.7.2.2 | - | -
Deoxyadenosine aminohydrolase | H(+) + H2O + 2'-deoxyadenosine <-> NH4(+) + 2'-deoxyinosine | intracellular | 3.5.4.17, 3.5.4.4 | Acel_0264 or MetaCyc_GIXW_272_MONOMER | -
Deoxyinosine:orthophosphate ribosyltransferase | hypoxanthine + 2-deoxy-alpha-D-ribose 1-phosphate(2-) <-> phosphate + 2'-deoxyinosine | intracellular | 2.4.2.1, 2.4.2.4 | - | -
Adenosine aminohydrolase | H(+) + H2O + adenosine <-> NH4(+) + inosine | intracellular | 3.5.4.4 | Acel_0264 or MetaCyc_GIXW_272_MONOMER | -
inosine:phosphate alpha-D-ribosyltransferase | hypoxanthine + alpha-D-ribose 1-phosphate(2-) <-> inosine + phosphate | intracellular | 2.4.2.1, 2.4.2.15, 2.4.2.44 | - | -
Xanthosine-5'-phosphate:ammonia ligase (AMP-forming) | 2 H(+) + diphosphate(3-) + GMP(3-) + AMP <-> NH4(+) + 5'-xanthylate(2-) + ATP | intracellular | 6.3.4.1, 6.3.5.2 | Acel_0371 or MetaCyc_GIXW_383_MONOMER | -
IMP:NAD+ oxidoreductase | H(+) + NADH(2-) + 5'-xanthylate(2-) <-> IMP(2-) + H2O + NAD(+) | intracellular | 1.1.1.205 | Acel_0366 or Acel_0367 or MetaCyc_GIXW_378_MONOMER or MetaCyc_GIXW_379_MONOMER | -
IMP:L-aspartate ligase (GDP-forming) | H(+) + IMP(2-) + L-aspartate(1-) + GTP <-> 2 H(+) + GDP(2-) + N(6)-(1,2-dicarboxylatoethyl)-AMP(4-) + phosphate | intracellular | 6.3.4.4 | Acel_2126 or MetaCyc_GIXW_2182_MONOMER | -
N6-(1,2-dicarboxyethyl)AMP AMP-lyase (fumarate-forming) | AMP + fumarate(2-) <-> N(6)-(1,2-dicarboxylatoethyl)-AMP(4-) | intracellular | 4.3.2.2 | Acel_2128 or MetaCyc_GIXW_2184_MONOMER | -
ATP:GMP phosphotransferase | H(+) + GMP(3-) + ATP <-> GDP(2-) + ADP | intracellular | 2.7.4.8 | Acel_1293 or MetaCyc_GIXW_1323_MONOMER | -
polyribonucleotide:phosphate guanylyltransferase | A 3'-phosphopolynucleotide + phosphate <-> GDP(2-) + A 3'-phosphopolynucleotide | intracellular | 2.7.7.8 | Acel_1508 | -
polyribonucleotide:phosphate adenylyltransferase | A 3'-phosphopolynucleotide + phosphate <-> A 3'-phosphopolynucleotide + ADP | intracellular | 2.7.7.8 | Acel_1508 | -
ATP:polynucleotide adenylyltransferase | ATP + A 3'-phosphopolynucleotide <-> diphosphate(3-) + A 3'-phosphopolynucleotide | intracellular | 2.7.7.19, 2.7.7.48, 2.7.7.6 | Acel_0299 or Acel_0300 or Acel_0334 or Acel_1292 | -
GTP:RNA guanylyltransferase (DNA-directed) | A 3'-phosphopolynucleotide + GTP <-> diphosphate(3-) + A 3'-phosphopolynucleotide | intracellular | 2.7.7.48, 2.7.7.6 | Acel_0299 or Acel_0300 or Acel_0334 or Acel_1292 | -
Deoxyadenosine 5'-triphosphate:DNA deoxynucleotidyltransferase (DNA-directed) | diphosphate(3-) + DNA <-> dATP + DNA | intracellular | 2.7.7.7 | Acel_0002 or Acel_0775 or Acel_0968 or Acel_1054 or Acel_1088 or Acel_1970 or Acel_2016 | -
ATP:dADP phosphotransferase | ATP + dADP <-> dATP + ADP | intracellular | 2.7.4.6 | Acel_0747 or Acel_1080 or MetaCyc_GIXW_763_MONOMER | -
dATP:pyruvate 2-O-phosphotransferase | pyruvate + dATP <-> H(+) + dADP + phosphoenolpyruvate | intracellular | 2.7.1.40 | Acel_1080 or Acel_0747 | -
2'-Deoxyadenosine 5'-diphosphate:oxidized-thioredoxin 2'-oxidoreductase | thioredoxin + ADP <-> thioredoxin disulfide + H2O + dADP | intracellular | 1.17.4.1 | Acel_1476 or Acel_1724 or Acel_1725 or MetaCyc_GIXW_1510_MONOMER or MetaCyc_GIXW_1764_MONOMER or MetaCyc_GIXW_1765_MONOMER | -
ATP:dAMP phosphotransferase | dADP + ADP <-> ATP + dAMP | intracellular | 2.7.4.11, 2.7.4.3 | Acel_0327 | -
dGTP:pyruvate 2-O-phosphotransferase | pyruvate + dGTP(3-) <-> H(+) + dGDP + phosphoenolpyruvate | intracellular | 2.7.1.40 | Acel_1080 or Acel_0747 | -
ATP:dGDP phosphotransferase | H(+) + ATP + dGDP <-> dGTP(3-) + ADP | intracellular | 2.7.4.6 | Acel_0747 or Acel_1080 or MetaCyc_GIXW_763_MONOMER | -
Deoxyguanosine 5'-triphosphate:DNA deoxynucleotidyltransferase (DNA-directed) | diphosphate(3-) + DNA <-> dGTP(3-) + DNA | intracellular | 2.7.7.7 | Acel_0002 or Acel_0775 or Acel_0968 or Acel_1054 or Acel_1088 or Acel_1970 or Acel_2016 | -
dGTP triphosphohydrolase | H2O + dGTP(3-) <-> H(+) + triphosphate(4-) + 2'-deoxyguanosine | intracellular | 3.1.5.1 | Acel_0802 or MetaCyc_GIXW_819_MONOMER | -
Deoxyguanosine:orthophosphate ribosyltransferase | guanine + 2-deoxy-alpha-D-ribose 1-phosphate(2-) <-> 2'-deoxyguanosine + phosphate | intracellular | 2.4.2.1, 2.4.2.4 | - | -
AMP:diphosphate phospho-D-ribosyltransferase | adenine + 5-phosphoribosyl diphosphate <-> diphosphate(3-) + AMP | intracellular | 2.4.2.7, 2.4.2.8 | Acel_1339 or MetaCyc_GIXW_1369_MONOMER | -
IMP:diphosphate phospho-D-ribosyltransferase | hypoxanthine + 5-phosphoribosyl diphosphate <-> diphosphate(3-) + IMP(2-) | intracellular | 2.4.2.8 | Acel_0203 or MetaCyc_GIXW_211_MONOMER | -
Inosine 5'-triphosphate pyrophosphohydrolase | H2O + ITP(3-) <-> H(+) + diphosphate(3-) + IMP(2-) | intracellular | 3.6.1.-, 3.6.1.19, 3.6.1.8 | Acel_1683 or Acel_1910 | -
IMP 1,2-hydrolase (decyclizing) | IMP(2-) + H2O <-> 5-formamido-1-(5-phospho-D-ribosyl)imidazole-4-carboxamide(2-) | intracellular | 2.1.2.3, 3.5.4.10 | Acel_0384 or MetaCyc_GIXW_396_MONOMER | -
10-Formyltetrahydrofolate:5'-phosphoribosyl-5-amino-4-imidazolecarboxamide formyltransferase | 10-formyltetrahydrofolate(2-) + 5-amino-1-(5-phospho-D-ribosyl)imidazole-4-carboxamide(2-) <-> 5-formamido-1-(5-phospho-D-ribosyl)imidazole-4-carboxamide(2-) + (6S)-5,6,7,8-tetrahydrofolate | intracellular | 2.1.2.3 | Acel_0384 or Acel_0383 or MetaCyc_GIXW_396_MONOMER | -
5-formaminoimidazole-4-carboxamide-1-beta-D-ribofuranosyl 5'-monophosphate synthetase | ATP + 5-amino-1-(5-phospho-D-ribosyl)imidazole-4-carboxamide(2-) + formate <-> 5-formamido-1-(5-phospho-D-ribosyl)imidazole-4-carboxamide(2-) + ADP + phosphate | intracellular | 6.3.4.- | Acel_0384 | -
10-Formyltetrahydrofolate:5'-phosphoribosylglycinamide formyltransferase | H(+) + N(2)-formyl-N(1)-(5-phospho-D-ribosyl)glycinamide(2-) + (6S)-5,6,7,8-tetrahydrofolate <-> 10-formyltetrahydrofolate(2-) + N(1)-(5-phospho-D-ribosyl)glycinamide(1-) | intracellular | 2.1.2.2 | Acel_0383 or Acel_0384 or MetaCyc_GIXW_395_MONOMER | -
5-Phospho-D-ribosylamine:glycine ligase (ADP-forming) | H(+) + N(1)-(5-phospho-D-ribosyl)glycinamide(1-) + ADP + phosphate <-> glycine + ATP + 5-phosphonato-D-ribosylaminium(1-) | intracellular | 6.3.4.13 | Acel_2127 or MetaCyc_GIXW_2183_MONOMER | -
5'-Inosinate phosphoribohydrolase | hypoxanthine + D-ribose 5-phosphate <-> IMP(2-) + H2O | intracellular | 3.2.2.12 | Acel_0203 | -
XMP:pyrophosphate phosphoribosyltransferase | 9H-xanthine + 5-phosphoribosyl diphosphate <-> diphosphate(3-) + 5'-xanthylate(2-) | intracellular | 2.4.2.22, 2.4.2.8 | Acel_0203 | -
GMP:diphosphate 5-phospho-alpha-D-ribosyltransferase | guanine + 5-phosphoribosyl diphosphate <-> diphosphate(3-) + GMP(3-) | intracellular | 2.4.2.22, 2.4.2.7, 2.4.2.8 | Acel_0203 or Acel_1339 or MetaCyc_GIXW_211_MONOMER | -
GTP diphosphohydrolase (diphosphate-forming) | H2O + GTP <-> H(+) + diphosphate(3-) + GMP(3-) | intracellular | 3.5.4.25, 3.6.1.19, 3.6.1.55, 3.6.1.8, 3.6.1.9 | Acel_1683 or Acel_1910 | -
ATP:sulfate adenylyltransferase | H(+) + ATP + sulfate <-> diphosphate(3-) + adenosine 5'-phosphosulfate | intracellular | 2.7.7.4 | Acel_1617 or Acel_1618 or MetaCyc_GIXW_1653_MONOMER or MetaCyc_GIXW_1654_MONOMER | -
ATP:adenylylsulfate 3'-phosphotransferase | H(+) + 3'-phosphoadenosine-5'-phosphosulfate + ADP <-> adenosine 5'-phosphosulfate + ATP | intracellular | 2.7.1.25 | Acel_1619 or MetaCyc_GIXW_1655_MONOMER | -
XTP pyrophosphohydrolase | H(+) + diphosphate(3-) + 5'-xanthylate(2-) <-> XTP(3-) + H2O | intracellular | 3.6.1.-, 3.6.1.19 | Acel_1683 or Acel_1910 | -
2'-Deoxyinosine-5'-triphosphate pyrophosphohydrolase | dITP + H2O <-> H(+) + diphosphate(3-) + dIMP | intracellular | 3.6.1.-, 3.6.1.19 | Acel_1683 or Acel_1910 | -
1-(5'-Phosphoribosyl)-5-amino-4-imidazolecarboxamide:pyrophosphate phosphoribosyltransferase | 5-phosphoribosyl diphosphate + 5-amino-4-imidazolecarboxyamide <-> diphosphate(3-) + 5-amino-1-(5-phospho-D-ribosyl)imidazole-4-carboxamide(2-) | intracellular | 2.4.2.7 | Acel_1339 | -
1-(5'-Phosphoribosyl)-5-amino-4-(N-succinocarboxamide)-imidazole AMP-lyase | (2S)-2-[5-amino-1-(5-O-phosphonato-beta-D-ribosyl)imidazole-4-carboxamido]succinate <-> 5-amino-1-(5-phospho-D-ribosyl)imidazole-4-carboxamide(2-) + fumarate(2-) | intracellular | 4.3.2.2 | Acel_2128 or MetaCyc_GIXW_2184_MONOMER | -
guanosine-3',5'-bis(diphosphate) 3'-diphosphohydrolase | H(+) + guanosine 3',5'-bis(diphosphate) + H2O <-> diphosphate(3-) + GDP(2-) | intracellular | 3.1.7.2 | MetaCyc_GIXW_1368_MONOMER | -
ATP:GDP phosphotransferase | H(+) + GTP + ADP <-> ATP + GDP(2-) | intracellular | 2.7.4.6, 2.7.4.8 | Acel_0747 or Acel_1080 or MetaCyc_GIXW_763_MONOMER | -
GTP phosphohydrolase | H(+) + H2O + GTP <-> H(+) + GDP(2-) + phosphate | intracellular | 3.6.1.15, 3.6.1.3, 3.6.1.5, 3.6.5.-, 3.6.5.1, 3.6.5.2, 3.6.5.3, 3.6.5.4, 3.6.5.5, 3.6.5.6, 3.6.5.n1 | MetaCyc_GIXW_316_MONOMER or MetaCyc_GIXW_547_MONOMER or MetaCyc_GIXW_774_MONOMER | -
Xanthosine 5'-phosphate phosphohydrolase | H2O + 5'-xanthylate(2-) <-> xanthosine + phosphate | intracellular | 3.1.3.5 | - | -
Xanthosine:orthophosphate ribosyltransferase | 9H-xanthine + alpha-D-ribose 1-phosphate(2-) <-> xanthosine + phosphate | intracellular | 2.4.2.-, 2.4.2.1 | - | -
hypoxanthine:NAD+ oxidoreductase | H2O + hypoxanthine + NAD(+) <-> H(+) + NADH(2-) + 9H-xanthine | intracellular | 1.1.1.204, 1.17.1.4 | MetaCyc_GIXW_1679_MONOMER | -
ATP:D-ribose-5-phosphate diphosphotransferase | H(+) + AMP + 5-phosphoribosyl diphosphate <-> ATP + D-ribose 5-phosphate | intracellular | 2.7.6.1 | Acel_1946 or MetaCyc_GIXW_1988_MONOMER | -
ADP-ribose ribophosphohydrolase | H2O + ADP-D-ribose <-> 2 H(+) + AMP + D-ribose 5-phosphate | intracellular | 3.6.1.-, 3.6.1.13, 3.6.1.21, 3.6.1.53 | Acel_1242 | -
1-(5-Phosphoribosyl)-5-amino-4-carboxyimidazole:L-aspartate ligase (ADP-forming) | H(+) + (2S)-2-[5-amino-1-(5-O-phosphonato-beta-D-ribosyl)imidazole-4-carboxamido]succinate + ADP + phosphate <-> ATP + L-aspartate(1-) + 5-amino-1-(5-phosphonato-D-ribosyl)imidazole-4-carboxylate | intracellular | 6.3.2.6 | Acel_2129 or MetaCyc_GIXW_2185_MONOMER | -
5-carboxyamino-1-(5-phospho-D-ribosyl)imidazole carboxymutase | 5-amino-1-(5-phosphonato-D-ribosyl)imidazole-4-carboxylate <-> 5-carboxylatoamino-1-(5-O-phosphonato-D-ribosyl)imidazole(3-) | intracellular | 5.4.99.18 | Acel_0407 or MetaCyc_GIXW_419_MONOMER | -
ATP:ADP phosphatransferase | ATP + ADP <-> ATP + ADP | intracellular | 2.4.2.12, 2.7.4.6, 3.6.4.10 | Acel_0747 or Acel_1080 | -
ATP:AMP phosphotransferase | AMP + ATP <-> 2 ADP | intracellular | 2.7.4.3 | Acel_0327 or MetaCyc_GIXW_339_MONOMER | -
ATP:adenosine 5'-phosphotransferase | H(+) + AMP + ADP <-> adenosine + ATP | intracellular | 2.7.1.20, 2.7.1.74 | Acel_0955 | -
Adenosine 5'-monophosphate phosphohydrolase | adenosine + phosphate <-> AMP + H2O | intracellular | 3.1.3.1, 3.1.3.2, 3.1.3.31, 3.1.3.5, 3.1.3.6, 3.6.1.11, 3.6.1.5, 3.6.1.9 | Acel_0955 | -
Adenosine:phosphate alpha-D-ribosyltransferase | adenosine + phosphate <-> adenine + alpha-D-ribose 1-phosphate(2-) | intracellular | 2.4.2.1, 2.4.2.28 | - | -
Deoxyadenosine:orthophosphate ribosyltransferase | adenine + 2-deoxy-alpha-D-ribose 1-phosphate(2-) <-> 2'-deoxyadenosine + phosphate | intracellular | 2.4.2.1, 2.4.2.4 | - | -
guanosine:phosphate alpha-D-ribosyltransferase | guanine + alpha-D-ribose 1-phosphate(2-) <-> guanosine + phosphate | intracellular | 2.4.2.1, 2.4.2.15 | - | -
ATP:IDP phosphotransferase | H(+) + ATP + IDP <-> ITP(3-) + ADP | intracellular | 2.7.4.6 | Acel_0747 | -
guanosine 3'-diphosphate 5'-triphosphate 5'-phosphohydrolase | 2 H(+) + guanosine 3',5'-bis(diphosphate) + phosphate <-> H(+) + guanosine 3'-diphosphate 5'-triphosphate + H2O | intracellular | 3.6.1.11, 3.6.1.40 | Acel_1906 | -
ATP:GTP 3'-diphosphotransferase | H(+) + AMP + guanosine 3'-diphosphate 5'-triphosphate <-> ATP + GTP | intracellular | 2.7.6.5 | Acel_1338 or MetaCyc_GIXW_1368_MONOMER | -
ATP:dIDP phosphotransferase | dIDP + ATP <-> dITP + ADP | intracellular | 2.7.4.6 | Acel_0747 | -
ATP phosphohydrolase | H2O + ATP <-> H(+) + ADP + phosphate | intracellular | 3.6.3.6 | MetaCyc_GIXW_374_MONOMER or MetaCyc_GIXW_1719_MONOMER or MetaCyc_GIXW_228_MONOMER or MetaCyc_GIXW_673_MONOMER or MetaCyc_GIXW_1024_MONOMER or MetaCyc_GIXW_2175_MONOMER or MetaCyc_GIXW_212_MONOMER or MetaCyc_GIXW_1210_MONOMER | -

Subsystem: Purine metabolism